Cardiolipin Biosynthesis CL(20:4(5Z,8Z,11Z,14Z)/22:5(7Z,10Z,13Z,16Z,19Z)/20:4(5Z,8Z,11Z,14Z)/18:0) (SMP0341783)

Organism: Mus musculus
Category: Metabolite Pathway / Metabolic

Summary
Cardiolipin (CL) is an important component of the inner mitochondrial membrane where it constitutes about 20% of the total lipid composition. It is essential for the optimal function of numerous enzymes that are involved in mitochondrial energy metabolism (Wikipedia). Cardiolipin biosynthesis occurs mainly in the mitochondria, but there also exists an alternative synthesis route for CDP-diacylglycerol that takes place in the endoplasmic reticulum. This second route may supplement this pathway. All membrane-localized enzymes are coloured dark green in the image. First, dihydroxyacetone phosphate (or glycerone phosphate) from glycolysis is used by the cytosolic enzyme glycerol-3-phosphate dehydrogenase [NAD(+)] to synthesize sn-glycerol 3-phosphate. Second, the mitochondrial outer membrane enzyme glycerol-3-phosphate acyltransferase esterifies an acyl-group to the sn-1 position of sn-glycerol 3-phosphate to form 1-acyl-sn-glycerol 3-phosphate (lysophosphatidic acid or LPA). Third, the enzyme 1-acyl-sn-glycerol-3-phosphate acyltransferase converts LPA into phosphatidic acid (PA or 1,2-diacyl-sn-glycerol 3-phosphate) by esterifying an acyl-group to the sn-2 position of the glycerol backbone. PA is then transferred to the inner mitochondrial membrane to continue cardiolipin synthesis. Fourth, magnesium-dependent phosphatidate cytidylyltransferase catalyzes the conversion of PA into CDP-diacylglycerol. Fifth, CDP-diacylglycerol--glycerol-3-phosphate 3-phosphatidyltransferase synthesizes phosphatidylglycerophosphate (PGP). Sixth, phosphatidylglycerophosphatase and protein-tyrosine phosphatase dephosphorylates PGP to form phosphatidylglycerol (PG). Last, cardiolipin synthase catalyzes the synthesis of cardiolipin by transferring a phosphatidyl group from a second CDP-diacylglycerol to PG. It requires a divalent metal cation cofactor.

References
PMID 3027100, PMID 3755721, PMID 3015943, PMID 1721057, PMID 16682971, PMID 16141072